Sulfur metabolism - Pseudomonas aeruginosa PA38182
KEGG pathway paeu00920
Organism: Pseudomonas aeruginosa PA38182 (Prokaryotes > Bacteria > other Gammaproteobacteria > Pseudomonas)
The steps and any description are KEGG's general ones. This genome's genes are matched to them by orthology.
Only part of this genome's gene assignments is listed here.
Class: Metabolism > Energy metabolism

Sulfur is an essential element for life and the metabolism of organic sulfur compounds plays an important role in the global sulfur cycle. Sulfur occurs in various oxidation states ranging from +6 in sulfate to -2 in sulfide (H2S). Sulfate reduction can occur in both an energy consuming assimilatory pathway and an energy producing dissimilatory pathway. The assimilatory pathway, which is found in a wide range of organisms, produces reduced sulfur compounds for the biosynthesis of S-containing amino acids and does not lead to direct excretion of sulfide. In the dissimilatory pathway, which is restricted to obligatory anaerobic bacterial and archaeal lineages, sulfate (or sulfur) is the terminal electron acceptor of the respiratory chain producing large quantities of inorganic sulfide. Both pathways start from the activation of sulfate by reaction with ATP to form adenylyl sulfate (APS). In the assimilatory pathway APS is converted to 3'-phosphoadenylyl sulfate (PAPS) and then reduced to sulfite, and sulfite is further reduced to sulfide by the assimilatory sulfite reductase. In the dissimilatory pathway APS is directly reduced to sulfite, and sulfite is further reduced to sulfide by the dissimilatory sulfite reductase. The capacity for oxidation of sulfur is quite widespread among bacteria and archaea, comprising phototrophs and chemolithoautotrophs. The SOX (sulfur-oxidation) system is a well-known sulfur oxidation pathway and is found in both photosynthetic and non-photosynthetic sulfur-oxidizing bacteria. Green sulfur bacteria and purple sulfur bacteria carry out anoxygenic photosynthesis with reduced sulfur compounds such as sulfide and elemental sulfur, as well as thiosulfate (in some species with the SOX system), as the electron donor for photoautotrophic growth. In some chemolithoautotrophic sulfur oxidizers (such as Thiobacillus denitrificans), it has been suggested that dissimilatory sulfur reduction enzymes operate in the reverse direction, forming a sulfur oxidation pathway from sulfite to APS and then to sulfate.

## Assimilatory sulfate reduction, sulfate => H2S (module M00176, complete in this genome)
1) Sulfate <=> Adenylyl sulfate. ATP + Sulfate <=> Diphosphate + Adenylyl sulfate (R00529, EC 2.7.7.4). Catalysed by bifunctional enzyme CysN/CysC: cysN (BN889_04938); sulfate adenylyltransferase subunit 2: cysD_1 (BN889_04939), cysD_2 (BN889_04940).
2) Adenylyl sulfate => 3'-Phosphoadenylyl sulfate. ATP + Adenylyl sulfate <=> ADP + 3'-Phosphoadenylyl sulfate (R00509, EC 2.7.1.25). Catalysed by bifunctional enzyme CysN/CysC: cysN.
3) 3'-Phosphoadenylyl sulfate => Sulfite. Thioredoxin + 3'-Phosphoadenylyl sulfate <=> Thioredoxin disulfide + Sulfite + Adenosine 3',5'-bisphosphate (R02021, EC 1.8.4.8). Catalysed by phosphoadenosine phosphosulfate reductase: cysH (BN889_01881).
4) Sulfite <=> Hydrogen sulfide. Hydrogen sulfide + 3 NADP+ + 3 H2O <=> Sulfite + 3 NADPH + 3 H+ (R00858, EC 1.8.1.2). Catalysed by sulfite reductase (NADPH) flavoprotein alpha-component: BN889_05037; sulfite reductase (NADPH) hemoprotein beta-component: cysI_2 (BN889_01982), BN889_04585, BN889_04586.

## Cysteine biosynthesis, serine => cysteine (module M00021, complete in this genome)
1) L-Serine => O-Acetyl-L-serine. L-Serine + Acetyl-CoA <=> O-Acetyl-L-serine + CoA (R00586, EC 2.3.1.30). Catalysed by serine O-acetyltransferase: BN889_02304, cysE (BN889_04243).
2) O-Acetyl-L-serine + Hydrogen sulfide => L-Cysteine. O-Acetyl-L-serine + Hydrogen sulfide <=> L-Cysteine + Acetate (R00897, EC 2.5.1.47). Catalysed by cysteine synthase: BN889_01124, BN889_02303, cysK (BN889_02984).

## Dimethylsulfoniopropionate (DMSP) degradation, demethylation pathway, DMSP => methanethiol (module M00990, partly present)
1) S,S-Dimethyl-beta-propiothetin => 3-(Methylthio)propanoate. Reaction R10333.
2) 3-(Methylthio)propanoate => 3-(Methylthio)propanoyl-CoA. ATP + 3-(Methylthio)propanoate + CoA <=> AMP + Diphosphate + 3-(Methylthio)propanoyl-CoA (R10820, EC 6.2.1.44). Catalysed by 3-(methylthio)propionyl---CoA ligase: BN889_04670, BN889_06519.
3) 3-(Methylthio)propanoyl-CoA => 3-(Methylthio)acryloyl-CoA. 3-(Methylthio)propanoyl-CoA + Acceptor <=> 3-(Methylthio)acryloyl-CoA + Reduced acceptor (R11130, EC 1.3.99.41). Catalysed by 3-(methylsulfanyl)propanoyl-CoA dehydrogenase: BN889_00585.
4) 3-(Methylthio)acryloyl-CoA => Methanethiol + Acetaldehyde. Reaction R10936.

## Further reactions
* Thiosulfate => Tetrathionate. 2 Thiosulfate + 2 Ferricytochrome c <=> Tetrathionate + 2 Ferrocytochrome c (R00029, EC 1.8.2.2). Catalysed by thiosulfate dehydrogenase: BN889_02711, BN889_05081.
* 3'-Phosphoadenylyl sulfate => Adenylyl sulfate. 3'-Phosphoadenylyl sulfate + H2O <=> Adenylyl sulfate + Orthophosphate (R00508, EC 3.1.3.7). Catalysed by 3'(2'), 5'-bisphosphate nucleotidase: cysQ (BN889_05756).
* O-Succinyl-L-homoserine + Hydrogen sulfide => Succinate + L-Homocysteine. O-Succinyl-L-homoserine + Hydrogen sulfide <=> L-Homocysteine + Succinate (R01288, EC 2.5.1.-). Catalysed by O-succinylhomoserine sulfhydrylase: metZ (BN889_03471).
* Hydrogen sulfide => Polysulfide. n Hydrogen sulfide + n Quinone <=> Polysulfide + n Hydroquinone (R10152, EC 1.8.5.4). Catalysed by sulfide:quinone oxidoreductase: BN889_02566, BN889_02803.
* Thiosulfate => Sulfite. Thiosulfate + Cyanide ion <=> Sulfite + Thiocyanate (R01931, EC 2.8.1.1). Catalysed by thiosulfate/3-mercaptopyruvate sulfurtransferase: BN889_01378; thiosulfate sulfurtransferase: glpE (BN889_00681).
* L-Homoserine => O-Succinyl-L-homoserine. Succinyl-CoA + L-Homoserine <=> CoA + O-Succinyl-L-homoserine (R01777, EC 2.3.1.46). Catalysed by homoserine O-acetyltransferase/O-succinyltransferase: metX (BN889_00456).
* Taurine => Sulfite. Taurine + 2-Oxoglutarate + Oxygen <=> Sulfite + Aminoacetaldehyde + Succinate + CO2 (R05320, EC 1.14.11.17). Catalysed by taurine dioxygenase: tauD (BN889_04369).
* Alkanesulfonate => Sulfite. Alkanesulfonate + Reduced FMN + Oxygen <=> Aldehyde + FMN + Sulfite + H2O (R07210, EC 1.14.14.5). Catalysed by FMN reductase: msuE (BN889_02581), BN889_03827; alkanesulfonate monooxygenase: msuD (BN889_02580), BN889_02863, BN889_02865, ssuD (BN889_03825).
* Dimethyl sulfone => Methanesulfonic acid. Dimethyl sulfone + 2 Reduced FMN + 2 Oxygen <=> Methanesulfonic acid + Formaldehyde + 2 FMN + 2 H2O (R10203, EC 1.14.14.35). Catalysed by dimethylsulfone monooxygenase: BN889_04388.
* Methanesulfonic acid => Sulfite. Methanesulfonic acid + Reduced FMN + Oxygen <=> FMN + Sulfite + H2O + Formaldehyde (R10206, EC 1.14.14.34, 1.14.14.5). Catalysed by FMN reductase: msuE, BN889_03827; alkanesulfonate monooxygenase: msuD, BN889_02863, BN889_02865, ssuD.

## Other genes on the map
* cysA (BN889_00335): sulfate transport protein CysA [K02045; EC 7.3.2.3]
* cysW (BN889_00336): sulfate/thiosulfate transport system permease protein [K02047]
* cysP (BN889_01586): sulfate/thiosulfate transport system substrate-binding protein [K02048]
* BN889_04371: putative ATP-binding component of ABC taurine transporter [K10831; EC 7.6.2.7]
* BN889_04372: putative periplasmic taurine-binding protein [K15551]
* BN889_02864: putative periplasmic aliphatic sulfonate-binding protein [K15553]
* BN889_03826: putative ABC-type transporter periplasmic sulfonate-binding protein [K15553]
* BN889_02521: ABC transporter permease [K15554]
* BN889_00237: putative ATP-binding component of ABC transporter [K15555; EC 7.6.2.14]
* BN889_02503: putative ATP-binding component of ABC transporter [K15555; EC 7.6.2.14]
* ssuB (BN889_03823): aliphatic sulfonates transport ATP-binding subunit [K15555; EC 7.6.2.14]
* BN889_03828: ABC transporter ATP-binding protein [K15555; EC 7.6.2.14]
* sbp (BN889_00338): sulfate/thiosulfate transport system substrate-binding protein [K23163]

## Modules complete in this genome
* Cysteine biosynthesis, serine => cysteine (M00021)
* Assimilatory sulfate reduction, sulfate => H2S (M00176)
